Pathway: Arginine biosynthesis - Salmonella enterica subsp. enterica serovar Typhimurium var. 5- CFSAN001921
KEGG pathway setc00220
Organism: Salmonella enterica subsp. enterica serovar Typhimurium var. 5- CFSAN001921 (Prokaryotes > Bacteria > Enterobacteria > Salmonella)
Genes are placed on KEGG's reference pathway by orthology. The organism may not use every step.
Class: Metabolism > Amino acid metabolism

Ornithine biosynthesis, glutamate => ornithine (module M00028, complete in this genome):
1) L-Glutamate => N-Acetyl-L-glutamate. Acetyl-CoA + L-Glutamate <=> CoA + N-Acetyl-L-glutamate (R00259, EC 2.3.1.1). Catalysed by amino-acid N-acetyltransferase: CFSAN001921_02110.
2) N-Acetyl-L-glutamate => N-Acetyl-L-glutamate 5-phosphate. ATP + N-Acetyl-L-glutamate <=> ADP + N-Acetyl-L-glutamate 5-phosphate (R02649, EC 2.7.2.8). Catalysed by acetylglutamate kinase: CFSAN001921_19805.
3) N-Acetyl-L-glutamate 5-phosphate => N-Acetyl-L-glutamate 5-semialdehyde. N-Acetyl-L-glutamate 5-semialdehyde + Orthophosphate + NADP+ <=> N-Acetyl-L-glutamate 5-phosphate + NADPH + H+ (R03443, EC 1.2.1.38). Catalysed by N-acetyl-gamma-glutamyl-phosphate reductase: CFSAN001921_19810.
4) N-Acetyl-L-glutamate 5-semialdehyde => N-Acetylornithine. N-Acetylornithine + 2-Oxoglutarate <=> N-Acetyl-L-glutamate 5-semialdehyde + L-Glutamate (R02283, EC 2.6.1.11). Catalysed by acetylornithine/N-succinyldiaminopimelate aminotransferase: argD (CFSAN001921_23105).
5) N-Acetylornithine => L-Ornithine. N-Acetylornithine + H2O <=> Acetate + L-Ornithine (R00669, EC 3.5.1.16). Catalysed by acetylornithine deacetylase: CFSAN001921_19815.

Arginine biosynthesis, ornithine => arginine (module M00844, complete in this genome):
1) Carbamoyl phosphate + L-Ornithine => L-Citrulline. Carbamoyl phosphate + L-Ornithine <=> Orthophosphate + L-Citrulline (R01398, EC 2.1.3.3). Catalysed by ornithine carbamoyltransferase: CFSAN001921_18080, CFSAN001921_18100.
2) L-Citrulline + L-Aspartate => N-(L-Arginino)succinate. ATP + L-Citrulline + L-Aspartate <=> AMP + Diphosphate + N-(L-Arginino)succinate (R01954, EC 6.3.4.5). Catalysed by argininosuccinate synthase: CFSAN001921_00560.
3) N-(L-Arginino)succinate => L-Arginine + Fumarate. N-(L-Arginino)succinate <=> Fumarate + L-Arginine (R01086, EC 4.3.2.1). Catalysed by argininosuccinate lyase: CFSAN001921_19800.

Further reactions:
* N-Acetyl-L-citrulline => L-Citrulline. N-Acetyl-L-citrulline + H2O <=> Acetate + L-Citrulline (R09107, EC 3.5.1.16). Catalysed by acetylornithine deacetylase: CFSAN001921_19815.
* Ammonia => L-Glutamine. ATP + L-Glutamate + Ammonia <=> ADP + Orthophosphate + L-Glutamine (R00253, EC 6.3.1.2). Catalysed by glutamine synthetase: glnA (CFSAN001921_20400).
* L-Glutamate <=> Ammonia. L-Glutamate + NAD+ + H2O <=> 2-Oxoglutarate + Ammonia + NADH + H+ (R00243, EC 1.4.1.3). Catalysed by glutamate dehydrogenase (NAD(P)+): CFSAN001921_08110.
* Ammonia <=> Carbamoyl phosphate. ATP + Ammonia + HCO3- <=> ADP + Carbamoyl phosphate + H2O (R00150, EC 2.7.2.2). Catalysed by carbamate kinase: CFSAN001921_18095, CFSAN001921_14370.
* L-Glutamate <=> Ammonia. L-Glutamate + NADP+ + H2O <=> 2-Oxoglutarate + Ammonia + NADPH + H+ (R00248, EC 1.4.1.3, 1.4.1.4). Catalysed by glutamate dehydrogenase (NAD(P)+): CFSAN001921_08110; glutamate dehydrogenase (NADP+): CFSAN001921_10660.
* L-Arginine <=> L-Citrulline. L-Arginine + H2O <=> L-Citrulline + Ammonia (R00552, EC 3.5.3.6). Catalysed by arginine deiminase: CFSAN001921_18090.
* L-Glutamine => Ammonia. L-Glutamine + H2O <=> L-Glutamate + Ammonia (R00256, EC 3.5.1.2). Catalysed by glutaminase: CFSAN001921_09495.
* 2-Oxoglutarate => L-Glutamate. L-Alanine + 2-Oxoglutarate <=> Pyruvate + L-Glutamate (R00258, EC 2.6.1.2). Catalysed by alanine-synthesizing transaminase: CFSAN001921_05140.
* 2-Oxoglutarate => L-Glutamate. L-Aspartate + 2-Oxoglutarate <=> Oxaloacetate + L-Glutamate (R00355, EC 2.6.1.1). Catalysed by aspartate aminotransferase: CFSAN001921_12215.

Modules complete in this genome:
* Ornithine biosynthesis, glutamate => ornithine (M00028)
* Arginine biosynthesis, ornithine => arginine (M00844)
